blankName (saracardoso/Metabolic_Models): Valine, leucine, and isoleucine metabolism
Organism: Homo sapiens
52 reactions and 48 genes.

reaction | equation | compartment | EC | gene rule | PMID
MAR03747 | AKG + valine → 3-methyl-2-oxobutyrate + glutamate | cytosol | 2.6.1.42 | BCAT1 | -
MAR11479: Formation of 2-Hydroxy-Isovalerate | 3-methyl-2-oxobutyrate + H+ + NADH ⇌ NAD+ + 2-Hydroxy-Isovalerate | cytosol | 1.1.1.27 | (LDHB and LDHA) or LDHB or LDHA or UEVLD or LDHC or LDHAL6A or LDHAL6B | 1429566
MAR03777 | AKG + isoleucine → 2-oxo-3-methylvalerate + glutamate | cytosol | 2.6.1.42 | BCAT1 | -
MAR11476: Formation of 2-Hydroxy-3-Methyl-Valerate | 2-oxo-3-methylvalerate + H+ + NADH → NAD+ + 2-Hydroxy-3-Methyl-Valerate | cytosol | 1.1.1.27 | (LDHB and LDHA) or LDHB or LDHA or UEVLD or LDHC or LDHAL6A or LDHAL6B | 1429566 Closed in the default model.
MAR04797 | 2-methyl-3-oxopropanoate + H2O + NAD+ → 2 H+ + methylmalonate + NADH | cytosol | 1.2.1.3 | ALDH3A2 or ALDH2 or ALDH1B1 or ALDH9A1 or ALDH7A1 | 10947204, 10989432, 1527093, 16683190, 8120000, 8155713, 8634152, 9787093 Closed in the default model.
MAR06923 | AKG + leucine → 4-methyl-2-oxopentanoate + glutamate | cytosol | 2.6.1.42, 2.6.1.6 | BCAT1 | -
MAR06924 | 4-methyl-2-oxopentanoate + O2 → beta-hydroxy-beta-methylbutyrate + CO2 | cytosol | 1.13.11.- | ALOXE3 or ALOX12B or IDO2 | 11027593, 11027593, 11027593, 11027593
MAR03769 | 3-methylcrotonyl-CoA + ubiquinol ⇌ isovaleryl-CoA + ubiquinone | mitochondria | 1.3.8.4 | IVD | 3597357, 9214289
MAR03773 | 3-methylcrotonyl-CoA + ATP + HCO3- → 3-methylglutaconyl-CoA + ADP + H+ + Pi | mitochondria | 6.4.1.4 | MCCC1 and MCCC2 | 11401427
MAR03775 | 3-methylglutaconyl-CoA + H2O ⇌ HMG-CoA | mitochondria | 4.2.1.18 | AUH | 3071703
MAR11495: Formation of 3-Methyl-Glutaconate | 3-methylglutaconyl-CoA + H2O → CoA + H+ + 3-Methyl-Glutaconate | mitochondria | - | - | 7603789 Closed in the default model.
MAR03790 | 2-methyl-3-oxopropanoate + H2O + O2 → H+ + H2O2 + methylmalonate | cytosol | 1.2.3.1 | AOX1 | 11569919, 16143537 Closed in the default model.
MAR09941: Glycine N-Acyltransferase, Phenylacetate | glycine + phenylacetyl-CoA → CoA + H+ + Phenylacetylglycine_phacgly | cytosol | 2.3.1.13 | - | - Closed in the default model.
MAR11492: Formation of 3-Hydroxy-3-Methyl-Glutarate | H2O + HMG-CoA → CoA + H+ + 3-Hydroxy-3-Methyl-Glutarate | cytosol | - | - | 11755680, 20470824
MAR11499: Formation of 3-Methyl-Glutarate | H+ + NADPH + 3-Methyl-Glutaconate → NADP+ + 3-Methyl-Glutarate | cytosol | - | - | 20882351, 21050883 Closed in the default model.
MAR11525: Formation of 3-Hydroxy-Isovalerate | H2O + 3-Hydroxyisovaleryl Coenzyme A → CoA + H+ + 3-Hydroxyisovaleric Acid | mitochondria | - | - | 4684367, 7116632 Closed in the default model.
MAR03206 | 2-methylacetoacetyl-CoA + CoA → acetyl-CoA + propanoyl-CoA | mitochondria | 2.3.1.16 | HADHA and HADHB and ACAA2 | 10064897, 1121274, 15043762, 2575092, 6378901, 7958339
MAR10412: Acetylation of Isoleucine | acetyl-CoA + isoleucine → CoA + H+ + Acetyl Isoleucine (Chemspider Id: 9964364) | mitochondria | - | - | 24816252 Closed in the default model.
MAR10416: Acetylation of Leucine | acetyl-CoA + leucine → CoA + H+ + N-Acetylleucine | mitochondria | - | - | 24816252 Closed in the default model.
MAR03208 | ATP + HCO3- + propanoyl-CoA → ADP + H+ + methylmalonyl-CoA + Pi | mitochondria | 6.4.1.3 | PCCB and PCCA | 2740237, 6765947
MAR03213 | methylmalonyl-CoA → (R)-methylmalonyl-CoA | mitochondria | 5.1.99.1 | MCEE | 11481338, 2862845, 3071715, 13934211, 11481338
MAR03215 | (R)-methylmalonyl-CoA → succinyl-CoA | mitochondria | 5.4.99.2 | MMUT | 2453061, 6124211, 9285782
MAR08787 | H+ + methylmalonyl-CoA → CO2 + propanoyl-CoA | mitochondria | 4.1.1.9 | MLYCD | -
MAR03211 | propanoyl-CoA + ubiquinone → acrylyl-CoA + ubiquinol | mitochondria | 1.3.8.7 | ACADM | 10502673, 3597357, 4062874
MAR03796 | AMP + H+ + propanoyl-CoA → CoA + propinol adenylate | mitochondria | 6.2.1.1, 6.2.1.17 | ACSS3 or ACSS2 or ACSS1 | 10843999, 1924964, 2009071, 2884217, 7341659 Closed in the default model.
MAR02146: (S)-Methylmalonyl Coenzyme A Hydrolase | H2O + methylmalonyl-CoA → CoA + H+ + methylmalonate | mitochondria | 3.1.2.17 | - | 3071714, 6885824 Closed in the default model.
MAR03763 | CoA + H+ + methylmalonate → (R)-methylmalonyl-CoA + H2O | mitochondria | 3.1.2.17, 1.2.1.18 | ALDH6A1 | 3071714, 6885824
MAR03744 | AKG + valine → 3-methyl-2-oxobutyrate + glutamate | mitochondria | 2.6.1.42 | BCAT2 | 12234469, 12504794, 8938168, 9681479, 974100
MAR03748 | 3-methyl-2-oxobutyrate + CoA + NAD+ → CO2 + isobutyryl-CoA + NADH | mitochondria | 1.2.1.25 | BCKDHB and TMEM91 and BCKDHA | -
MAR06417 | CoA + S-(2-methylpropanoyl)-dihydrolipoamide ⇌ dihydrolipoamide + isobutyryl-CoA | mitochondria | 2.3.1.168 | DBT | 9665099, 2699399, 9665099, 2699399
MAR03751 | isobutyryl-CoA + ubiquinone → methacrylyl-CoA + ubiquinol | mitochondria | 1.3.8.1, 1.3.99.12 | ACADS or ACADSB | 12855692, 6401712, 6874697, 3597357
MAR03753 | H2O + methacrylyl-CoA → 3-hydroxyisobutyryl-CoA | mitochondria | 4.2.1.17 | HADHA and EHHADH and ECHS1 | 10671535, 12467702
MAR03755 | 3-hydroxyisobutyryl-CoA + H2O → 3-hydroxyisobutyrate + CoA + H+ | mitochondria | 3.1.2.4 | HIBCH | 11580916, 8188708
MAR03757 | 3-hydroxyisobutyrate + NAD+ → 2-methyl-3-oxopropanoate + H+ + NADH | mitochondria | 1.1.1.31, 1.1.1.35 | HSD17B10 or HIBADH or HADH | 10329704, 10989433, 16466957, 16794601, 6773478, 8313870, 8687463
MAR03761 | 2-methyl-3-oxopropanoate + CoA + NAD+ → (R)-methylmalonyl-CoA + H+ + NADH | mitochondria | 1.2.1.18 | ALDH6A1 | 10989432, 2768248
MAR03795 | 2-methyl-3-oxopropanoate + CoA + NAD+ → CO2 + NADH + propanoyl-CoA | mitochondria | 1.2.1.27 | ALDH6A1 | 10989432, 1527093, 2768248, 8120000
MAR08088 | 2-methyl-3-oxopropanoate + glutamate ⇌ AKG + L-3-amino-isobutanoate | mitochondria | 2.6.1.22 | ABAT | -
MAR03778 | AKG + isoleucine → 2-oxo-3-methylvalerate + glutamate | mitochondria | 2.6.1.42 | BCAT2 | 12234469, 12504794, 8938168, 9681479, 974100
MAR06419 | 2-oxo-3-methylvalerate + H+ + lipoamide → CO2 + S-(2-methylbutanoyl)-dihydrolipoamide | mitochondria | 1.2.4.4 | BCKDHB and TMEM91 and BCKDHA | 11839747, 12387880, 15576032
MAR06420 | CoA + S-(2-methylbutanoyl)-dihydrolipoamide → 2-methylbutyryl-CoA + dihydrolipoamide | mitochondria | 2.3.1.168 | DBT | 1943690
MAR03783 | 2-methylbutyryl-CoA + ubiquinone ⇌ tiglyl-CoA + ubiquinol | mitochondria | 1.3.8.1, 1.3.99.12 | ACADS or ACADSB | 6401712
MAR03785 | H2O + tiglyl-CoA → (S)-3-hydroxy-2-methylbutyryl-CoA | mitochondria | 4.2.1.17 | HADHA and EHHADH and ECHS1 | 10671535, 12467702
MAR03823 | (S)-3-hydroxy-2-methylbutyryl-CoA + NAD+ ⇌ 2-methylacetoacetyl-CoA + H+ + NADH | mitochondria | 1.1.1.178, 1.1.1.35 | HSD17B10 or HADH | 10329704, 7639524, 8687463
MAR11482: Formation of 2-Methyl-3-Hydroxy-Butyrate | (S)-3-hydroxy-2-methylbutyryl-CoA + H2O → CoA + H+ + 2-Methyl-3-Hydroxy-Butyrate | mitochondria | - | - | 10755375, 1861461, 8487503 Closed in the default model.
MAR03780 | 2-oxo-3-methylvalerate + CoA + NAD+ → 2-methylbutyryl-CoA + CO2 + NADH | mitochondria | 1.2.1.25 | BCKDHB and TMEM91 and BCKDHA | -
MAR03792 | 2-methyl-3-oxopropanoate + glutamate ⇌ AKG + D-3-amino-isobutanoate | mitochondria | 2.6.1.22, 2.6.1.40 | AGXT2 or ABAT | 5773299
MAR03765 | AKG + leucine → 4-methyl-2-oxopentanoate + glutamate | mitochondria | 2.6.1.42, 2.6.1.6 | BCAT2 | 12234469, 12504794, 8938168, 9681479, 974100
MAR06421 | 4-methyl-2-oxopentanoate + H+ + lipoamide → CO2 + S-(3-methylbutanoyl)-dihydrolipoamide | mitochondria | 1.2.4.4 | BCKDHB and TMEM91 and BCKDHA | 11839747, 12387880, 15576032
MAR06422 | CoA + S-(3-methylbutanoyl)-dihydrolipoamide → dihydrolipoamide + isovaleryl-CoA | mitochondria | 2.3.1.168 | DBT | 1943690
MAR03767 | 4-methyl-2-oxopentanoate + CoA + NAD+ → CO2 + isovaleryl-CoA + NADH | mitochondria | 1.2.1.25 | BCKDHB and TMEM91 and BCKDHA | -
MAR03759 | 2-methyl-3-oxopropanoate + H2O + NAD+ → 2 H+ + methylmalonate + NADH | mitochondria | 1.2.1.3, 1.2.3.1 | ALDH3A2 or ALDH2 or ALDH1B1 or AOX1 or ALDH9A1 or ALDH7A1 | 10947204, 10989432, 1527093, 16683190, 8120000, 8155713, 8634152, 9787093 Closed in the default model.
MAR06416 | 3-methyl-2-oxobutyrate + H+ + lipoamide → CO2 + S-(2-methylpropanoyl)-dihydrolipoamide | mitochondria | 1.2.4.4 | BCKDHB and TMEM91 and BCKDHA | 11839747, 12387880, 15576032

Genes: HADHA, HADHB, ACAA2, PCCB, PCCA, ACADM, MCEE, MMUT, BCAT1, BCAT2, HSD17B10, HIBADH, HADH, ALDH6A1, ALDH3A2, ALDH2, ALDH1B1, ALDH9A1, ALDH7A1, DBT, BCKDHB, TMEM91, BCKDHA, ALOXE3, ALOX12B, IDO2, ABAT, MLYCD, ACADS, ACADSB, EHHADH, ECHS1, HIBCH, AOX1, IVD, MCCC1, MCCC2, AUH, AGXT2, ACSS3, ACSS2, ACSS1, LDHB, LDHA, UEVLD, LDHC, LDHAL6A, LDHAL6B